One subsystem of BT (cumbof/muODE), a genome-scale metabolic model of an organism or community that the file does not name: 6 reactions and 2 genes.

- ATP + CoA + 4-Coumarate -> H+ + AMP + PPi + 4-Coumaroyl-CoA in the cytosol. 4-Coumarate:CoA ligase (AMP-forming) (EC 6.2.1.12), encoded by CP092641_1_788.
- ATP + CoA + Caffeate -> H+ + AMP + PPi + Caffeoyl-CoA in the cytosol. Caffeate:CoA ligase (AMP-forming) (EC 6.2.1.12), encoded by CP092641_1_788.
- ATP + CoA + Ferulate -> H+ + AMP + PPi + Feruloyl-CoA in the cytosol. Ferulate:CoA ligase (AMP-forming) (EC 6.2.1.34), encoded by CP092641_1_642 or CP092641_1_788.
- ATP + CoA + Sinapate -> H+ + AMP + PPi + Sinapoyl-CoA in the cytosol. Sinapate:CoA ligase (AMP-forming) (EC 6.2.1.12), encoded by CP092641_1_788.
- ATP + CoA + (E)-Cinnamate -> H+ + AMP + PPi + Cinnamoyl-CoA in the cytosol. trans-Cinnamate:CoA ligase (AMP-forming) (EC 6.2.1.12), encoded by CP092641_1_788.
- ATP + CoA + 5-Hydroxyferulate -> AMP + PPi + 5-Hydroxyferuloyl-CoA in the cytosol. 4-coumarate:CoA ligase (AMP-forming) (EC 6.2.1.12), encoded by CP092641_1_788.

Subsystem: 4-coumarate degradation (anaerobic)